Path2Models BMID000000141034: Caprolactam degradation
Organism: Desulfitobacterium hafniense (strain DCB-2 / DSM 10664)
1 reaction and 7 genes.
The model assigns no subsystems; reactions are grouped by the KEGG pathway of their KEGG reaction, so a group may be only a fragment of its pathway. Arrows are two-way because the pipeline did not curate directions.

reaction | equation | compartment | EC | gene rule | PMID
(S)-3-hydroxyacyl-CoA:NAD+ oxidoreductase | H(+) + NADH(2-) + 3-oxoadipyl-CoA(5-) <-> 3-hydroxyadipyl-CoA + NAD(+) | intracellular | 1.1.1.157, 1.1.1.35 | Dhaf_2693 or Dhaf_2864 or Dhaf_3651 or Dhaf_3999 or MetaCyc_GCV8_944_MONOMER or MetaCyc_GCV8_4075_MONOMER or MetaCyc_GCV8_4617_MONOMER | -

Genes: Dhaf_2693, Dhaf_2864, Dhaf_3651, Dhaf_3999, MetaCyc_GCV8_944_MONOMER, MetaCyc_GCV8_4075_MONOMER, MetaCyc_GCV8_4617_MONOMER